One subsystem of KBase model GCF_000284115.1, a genome-scale metabolic model of Phycisphaera mikurensis NBRC 102666: 21 reactions and 7 genes.
The model file names no subsystems; reactions are grouped by the subsystem or pathway that their identifiers have in BiGG, VMH, KEGG or MetaCyc, so a group may be only a fragment of its pathway.

- Phosphoenolpyruvate [cytosol] + GLUM [extracellular space] ⇌ Pyruvate [cytosol] + D-Glucosamine phosphate [cytosol]. D-glucosamine transport via PEP:Pyr PTS, encoded by PSMK_RS11785.
- Phosphoenolpyruvate [cytosol] + D-Fructose [extracellular space] ⇌ Pyruvate [cytosol] + D-fructose-1-phosphate [cytosol]. D-fructose transport via PEP:Pyr PTS, encoded by PSMK_RS11785.
- Phosphoenolpyruvate [cytosol] + D-Mannitol [extracellular space] ⇌ Pyruvate [cytosol] + D-mannitol-1-phosphate [cytosol]. mannitol transport via PEP:Pyr PTS, encoded by PSMK_RS11785.
- Phosphoenolpyruvate [cytosol] + Maltose [extracellular space] ⇌ Pyruvate [cytosol] + maltose-6-phosphate [cytosol]. maltose transport via PEP:Pyr PTS, encoded by PSMK_RS11785.
- Phosphoenolpyruvate [cytosol] + Sucrose [extracellular space] ⇌ Pyruvate [cytosol] + 6-Phosphosucrose [cytosol]. sucrose transport via PEP:Pyr PTS, encoded by PSMK_RS11785.
- Phosphoenolpyruvate [cytosol] + Dulcose [extracellular space] ⇌ Pyruvate [cytosol] + Galactitol 1-phosphate [cytosol]. Galactitol transport via PEP:Pyr PTS, encoded by PSMK_RS11785.
- Phosphoenolpyruvate [cytosol] + N-Acetyl-D-glucosamine [extracellular space] ⇌ Pyruvate [cytosol] + N-Acetyl-D-glucosamine 6-phosphate [cytosol]. N-Acetyl-D-glucosamine transport via PEP:Pyr PTS, encoded by PSMK_RS11785.
- Phosphoenolpyruvate [cytosol] + Ursin [extracellular space] ⇌ Pyruvate [cytosol] + Arbutin-6P [cytosol]. arbutin transport via PEP:Pyr PTS, encoded by PSMK_RS11785.
- Phosphoenolpyruvate [cytosol] + Sorbitol [extracellular space] ⇌ Pyruvate [cytosol] + Sorbitol 6-phosphate [cytosol]. D-sorbitol transport via PEP:Pyr PTS, encoded by PSMK_RS11785.
- Phosphoenolpyruvate [cytosol] + D-Mannose [extracellular space] ⇌ Pyruvate [cytosol] + D-mannose-6-phosphate [cytosol]. D-mannose transport via PEP:Pyr PTS, encoded by PSMK_RS11785.
- D-Glucose [extracellular space] + Phosphoenolpyruvate [cytosol] ⇌ Pyruvate [cytosol] + D-glucose-6-phosphate [cytosol]. D-glucose transport via PEP:Pyr PTS, encoded by PSMK_RS11785.
- Phosphoenolpyruvate [cytosol] + TRHL [extracellular space] ⇌ Pyruvate [cytosol] + Trehalose 6-phosphate [cytosol]. trehalose transport via PEP:Pyr PTS, encoded by PSMK_RS11785.
- L-Glutamate [extracellular space] + Na+ [extracellular space] ⇌ L-Glutamate [cytosol] + Na+ [cytosol]. Na+/glutamate symport, encoded by PSMK_RS01755.
- L-Arginine [extracellular space] + Ornithine [cytosol] ⇌ L-Arginine [cytosol] + Ornithine [extracellular space]. arginine/ornithine antiporter, encoded by PSMK_RS07640.
- H2O [cytosol] + ATP [cytosol] + Spermidine [extracellular space] → ADP [cytosol] + Phosphate [cytosol] + H+ [cytosol] + Spermidine [cytosol]. spermidine transport via ABC system (EC 3.6.3.31), encoded by PSMK_RS11005.
- H2O [cytosol] + ATP [cytosol] + Putrescine [extracellular space] → ADP [cytosol] + Phosphate [cytosol] + H+ [cytosol] + Putrescine [cytosol]. putrescine transport via ABC system (EC 3.6.3.31), encoded by PSMK_RS11005.
- H2O [cytosol] + ATP [cytosol] + Amylotriose [extracellular space] → ADP [cytosol] + Phosphate [cytosol] + H+ [cytosol] + Amylotriose [cytosol]. ATP phosphohydrolase (disaccharide-importing) (EC 3.6.3.18), encoded by PSMK_RS03885.
- H2O [cytosol] + ATP [cytosol] + Maltose [extracellular space] → ADP [cytosol] + Phosphate [cytosol] + H+ [cytosol] + Maltose [cytosol]. Maltose-ABC transport (EC 3.6.3.18, 3.6.3.19, 3.A.1.1.-), encoded by PSMK_RS03885.
- H2O [cytosol] + ATP [cytosol] + BET [extracellular space] → ADP [cytosol] + Phosphate [cytosol] + H+ [cytosol] + BET [cytosol]. Glycine betaine transport via ABC system (EC 3.A.1.12.-), encoded by PSMK_RS09940 or PSMK_RS09935.
- H2O [cytosol] + ATP [cytosol] + L-Proline [extracellular space] → ADP [cytosol] + Phosphate [cytosol] + H+ [cytosol] + L-Proline [cytosol]. nonpolar-amino-acid-transporting ATPase (EC 3.6.3.22), encoded by PSMK_RS09940 or PSMK_RS09935.
- H2O [cytosol] + ATP [cytosol] + Maltohexaose [extracellular space] → ADP [cytosol] + Phosphate [cytosol] + H+ [cytosol] + Maltohexaose [cytosol]. maltohexaose transport via ABC system, encoded by PSMK_RS03885.

Subsystem: Transport, Inner Membrane